# Tyrosine metabolism - Bifidobacterium animalis subsp. lactis DSM 10140
KEGG pathway blt00350
Organism: Bifidobacterium animalis subsp. lactis DSM 10140 (Prokaryotes > Bacteria > Actinomycetota > Bifidobacterium)
Derived from the reference map by orthology, which does not show that the pathway is active here.
Class: Metabolism > Amino acid metabolism

## Reactions
L-Tyrosine <=> 3-(4-Hydroxyphenyl)pyruvate. L-Tyrosine + 2-Oxoglutarate <=> 3-(4-Hydroxyphenyl)pyruvate + L-Glutamate (R00734, EC 2.6.1.1, 2.6.1.9). Catalysed by aspartate aminotransferase: Balat_0306; histidinol-phosphate aminotransferase: Balat_1224; aspartate aminotransferase: Balat_0255.
3,4-Dihydroxyphenylethyleneglycol <=> 3,4-Dihydroxymandelaldehyde. 3,4-Dihydroxyphenylethyleneglycol + NAD+ <=> 3,4-Dihydroxymandelaldehyde + NADH + H+ (R04880, EC 1.1.1.1). Catalysed by acetaldehyde dehydrogenase / alcohol dehydrogenase: Balat_0378.
